A KEGG organism pathway
Organism: Methanococcus maripaludis C5 (Prokaryotes > Archaea > Methanobacteriota > Methanococcus) (part 2 of 2)
Projected from a reference pathway through KEGG orthologs, so not all of it need apply to this organism.

[Further reactions]
  ADP-glucose <=> Amylose. ADP-glucose + Amylose <=> ADP + Amylose (R02421, EC 2.4.1.21). Catalysed by starch synthase: MmarC5_0299.
  L-Aspartate <=> beta-Alanine. L-Aspartate <=> beta-Alanine + CO2 (R00489, EC 4.1.1.11). Catalysed by tyrosine decarboxylase / aspartate 1-decarboxylase: MmarC5_1547.
  L-Arogenate <=> L-Phenylalanine. L-Arogenate <=> L-Phenylalanine + H2O + CO2 (R00691, EC 4.2.1.51). Catalysed by prephenate dehydratase: MmarC5_0047.
  Acetate <=> Acetyl-CoA. ATP + Acetate + CoA <=> AMP + Diphosphate + Acetyl-CoA (R00235, EC 6.2.1.1). Catalysed by acetyl-CoA synthetase: MmarC5_0317, MmarC5_1527.
  L-Aspartate <=> Oxaloacetate. L-Aspartate + 2-Oxoglutarate <=> Oxaloacetate + L-Glutamate (R00355, EC 2.6.1.1). Catalysed by aspartate aminotransferase: MmarC5_0517.
  Glycerone phosphate <=> sn-Glycerol 1-phosphate. sn-Glycerol 1-phosphate + NAD+ <=> Glycerone phosphate + NADH + H+ (R05679, EC 1.1.1.261). Catalysed by glycerol-1-phosphate dehydrogenase [NAD(P)+]: MmarC5_1469.
  sn-Glycerol 1-phosphate <=> 3-(O-Geranylgeranyl)-sn-glycerol 1-phosphate. Geranylgeranyl diphosphate + sn-Glycerol 1-phosphate <=> Diphosphate + 3-(O-Geranylgeranyl)-sn-glycerol 1-phosphate (R04158, EC 2.5.1.41). Catalysed by phosphoglycerol geranylgeranyltransferase: MmarC5_1677.
  3-(O-Geranylgeranyl)-sn-glycerol 1-phosphate <=> 2,3-Bis-(O-geranylgeranyl)-sn-glycerol 1-phosphate. Geranylgeranyl diphosphate + 3-(O-Geranylgeranyl)-sn-glycerol 1-phosphate <=> Diphosphate + 2,3-Bis-(O-geranylgeranyl)-sn-glycerol 1-phosphate (R04520, EC 2.5.1.42). Catalysed by geranylgeranylglycerol-phosphate geranylgeranyltransferase: MmarC5_1730.
  2,3-Bis-(O-geranylgeranyl)-sn-glycerol 1-phosphate <=> CDP-2,3-bis-(O-geranylgeranyl)-sn-glycerol. CTP + 2,3-Bis-(O-geranylgeranyl)-sn-glycerol 1-phosphate <=> Diphosphate + CDP-2,3-bis-(O-geranylgeranyl)-sn-glycerol (R08966, EC 2.7.7.67). Catalysed by CDP-2,3-bis-(O-geranylgeranyl)-sn-glycerol synthase: MmarC5_1708.
  CDP-2,3-bis-(O-geranylgeranyl)-sn-glycerol <=> 2,3-Bis-(O-geranylgeranyl)-sn-glycero-1-phospho-L-serine. CDP-2,3-bis-(O-geranylgeranyl)-sn-glycerol + L-Serine <=> CMP + 2,3-Bis-(O-geranylgeranyl)-sn-glycero-1-phospho-L-serine (R10255, EC 2.7.8.38). Catalysed by archaetidylserine synthase: MmarC5_0416.
  2,3-Bis-(O-geranylgeranyl)-sn-glycerol 1-phosphate <=> 2,3-Bis-(O-phytanyl)-sn-glycerol 1-phosphate. 2,3-Bis-(O-phytanyl)-sn-glycerol 1-phosphate + 8 NAD+ <=> 2,3-Bis-(O-geranylgeranyl)-sn-glycerol 1-phosphate + 8 NADH + 8 H+ (R10325, EC 1.3.1.101). Catalysed by digeranylgeranylglycerophospholipid reductase: MmarC5_1250.
  2,3-Bis-(O-geranylgeranyl)-sn-glycerol 1-phosphate <=> 2,3-Bis-(O-phytanyl)-sn-glycerol 1-phosphate. 2,3-Bis-(O-phytanyl)-sn-glycerol 1-phosphate + 8 NADP+ <=> 2,3-Bis-(O-geranylgeranyl)-sn-glycerol 1-phosphate + 8 NADPH + 8 H+ (R10326, EC 1.3.1.101). Catalysed by digeranylgeranylglycerophospholipid reductase: MmarC5_1250.
  2,3-Bis-(O-geranylgeranyl)-sn-glycerol 1-phosphate <=> 2,3-Bis-(O-phytanyl)-sn-glycerol 1-phosphate. 2,3-Bis-(O-phytanyl)-sn-glycerol 1-phosphate + Acceptor <=> 2,3-Bis-(O-geranylgeranyl)-sn-glycerol 1-phosphate + Reduced acceptor (R10331, EC 1.3.7.11). Catalysed by digeranylgeranylglycerophospholipid reductase: MmarC5_1250.
  Glycerone phosphate <=> sn-Glycerol 1-phosphate. sn-Glycerol 1-phosphate + NADP+ <=> Glycerone phosphate + NADPH + H+ (R05680, EC 1.1.1.261). Catalysed by glycerol-1-phosphate dehydrogenase [NAD(P)+]: MmarC5_1469.
  Pyruvate <=> Phosphoenolpyruvate. ATP + Pyruvate + H2O <=> AMP + Phosphoenolpyruvate + Orthophosphate (R00199, EC 2.7.9.2). Catalysed by pyruvate, water dikinase: MmarC5_0490.
  Pyruvate <=> Phosphoenolpyruvate. ATP + Pyruvate <=> ADP + Phosphoenolpyruvate (R00200, EC 2.7.1.40). Catalysed by pyruvate kinase: MmarC5_1803.
  Pyruvate <=> Acetyl-CoA. Pyruvate + CoA + NAD+ <=> Acetyl-CoA + CO2 + NADH + H+ (R00209, EC 1.2.1.104). Catalysed by dihydrolipoyl dehydrogenase: MmarC5_0261.
  Pyruvate <=> Acetyl-CoA. 2 Reduced ferredoxin + Acetyl-CoA + CO2 + 2 H+ <=> 2 Oxidized ferredoxin + Pyruvate + CoA (R01196, EC 1.2.7.1, 1.2.7.11). Catalysed by pyruvate ferredoxin oxidoreductase alpha subunit: MmarC5_0072; pyruvate ferredoxin oxidoreductase beta subunit: MmarC5_0073; pyruvate ferredoxin oxidoreductase delta subunit: MmarC5_0071; pyruvate ferredoxin oxidoreductase gamma subunit: MmarC5_0070; 2-oxoglutarate/2-oxoacid ferredoxin oxidoreductase subunit alpha: MmarC5_1368, MmarC5_1681; 2-oxoglutarate/2-oxoacid ferredoxin oxidoreductase subunit beta: MmarC5_0277, MmarC5_1369.
  4-Coumarate <=> 4-Hydroxystyrene. 4-Coumarate <=> 4-Hydroxystyrene + CO2 (R02952, EC 4.1.1.102). Catalysed by flavin prenyltransferase: MmarC5_0024.
  L-Tyrosine <=> 3-(4-Hydroxyphenyl)pyruvate. L-Tyrosine + 2-Oxoglutarate <=> 3-(4-Hydroxyphenyl)pyruvate + L-Glutamate (R00734, EC 2.6.1.1, 2.6.1.9). Catalysed by aspartate aminotransferase: MmarC5_0517; histidinol-phosphate aminotransferase: MmarC5_0374.
  L-Tyrosine <=> Tyramine. L-Tyrosine <=> Tyramine + CO2 (R00736, EC 4.1.1.25). Catalysed by tyrosine decarboxylase / aspartate 1-decarboxylase: MmarC5_1547.
  (S)-2-Acetolactate <=> (R)-Acetoin. (S)-2-Acetolactate <=> (R)-Acetoin + CO2 (R02948, EC 4.1.1.5). Catalysed by acetolactate decarboxylase: MmarC5_0992.
  L-Valine <=> 3-Methyl-2-oxobutanoic acid. L-Valine + Pyruvate <=> 3-Methyl-2-oxobutanoic acid + L-Alanine (R01215, EC 2.6.1.66). Catalysed by alanine-synthesizing transaminase: MmarC5_0182.
  2-Oxoglutarate <=> (R)-2-Hydroxybutane-1,2,4-tricarboxylate. Acetyl-CoA + H2O + 2-Oxoglutarate <=> (R)-2-Hydroxybutane-1,2,4-tricarboxylate + CoA (R00271, EC 2.3.3.14). Catalysed by methanogen homocitrate synthase: MmarC5_1522.
  (R)-2-Hydroxybutane-1,2,4-tricarboxylate <=> (Z)-But-1-ene-1,2,4-tricarboxylate. (R)-2-Hydroxybutane-1,2,4-tricarboxylate <=> (Z)-But-1-ene-1,2,4-tricarboxylate + H2O (R03444, EC 4.2.1.114). Catalysed by methanogen homoaconitase large subunit: MmarC5_0098; methanogen homoaconitase small subunit: MmarC5_1257.
  2-Oxoglutarate <=> Succinyl-CoA. 2 Reduced ferredoxin + Succinyl-CoA + CO2 + 2 H+ <=> 2 Oxidized ferredoxin + 2-Oxoglutarate + CoA (R01197, EC 1.2.7.11, 1.2.7.3). Catalysed by 2-oxoglutarate/2-oxoacid ferredoxin oxidoreductase subunit alpha: MmarC5_1368, MmarC5_1681; 2-oxoglutarate/2-oxoacid ferredoxin oxidoreductase subunit beta: MmarC5_0277, MmarC5_1369; 2-oxoglutarate ferredoxin oxidoreductase subunit delta: MmarC5_1719; 2-oxoglutarate ferredoxin oxidoreductase subunit gamma: MmarC5_0278.
  2-Oxoglutarate <=> Succinyl-CoA. 2-Oxoglutarate + CoA + NAD+ <=> Succinyl-CoA + CO2 + NADH + H+ (R08549, EC 1.2.1.105). Catalysed by dihydrolipoyl dehydrogenase: MmarC5_0261.
  L-Glutamate <=> N-Acetyl-L-glutamate. Acetyl-CoA + L-Glutamate <=> CoA + N-Acetyl-L-glutamate (R00259, EC 2.3.1.1). Catalysed by glutamate N-acetyltransferase / amino-acid N-acetyltransferase: MmarC5_0705.
  N-Acetyl-L-glutamate <=> N-Acetyl-L-glutamate 5-phosphate. ATP + N-Acetyl-L-glutamate <=> ADP + N-Acetyl-L-glutamate 5-phosphate (R02649, EC 2.7.2.8). Catalysed by acetylglutamate kinase: MmarC5_1614.
  Uroporphyrinogen I <=> Coproporphyrinogen I. Uroporphyrinogen I <=> Coproporphyrinogen I + 4 CO2 (R04972, EC 4.1.1.37). Catalysed by uroporphyrinogen decarboxylase: MmarC5_0839.
  3-Phospho-D-glycerate <=> 3-Phospho-D-glyceroyl phosphate. ATP + 3-Phospho-D-glycerate <=> ADP + 3-Phospho-D-glyceroyl phosphate (R01512, EC 2.7.2.3). Catalysed by phosphoglycerate kinase: MmarC5_0043.
  3-Phospho-D-glycerate <=> 3-Phosphonooxypyruvate. 3-Phospho-D-glycerate + NAD+ <=> 3-Phosphonooxypyruvate + NADH + H+ (R01513, EC 1.1.1.95). Catalysed by D-3-phosphoglycerate dehydrogenase / 2-oxoglutarate reductase: MmarC5_1821.
  L-Serine <=> O-Phospho-L-serine. O-Phospho-L-serine + H2O <=> L-Serine + Orthophosphate (R00582, EC 3.1.3.3). Catalysed by phosphoserine phosphatase: MmarC5_1066.
  2-(2'-Methylthio)ethylmalic acid <=> 3-(2'-Methylthio)ethylmalic acid (R08620, EC 4.2.1.170). Catalysed by 3-isopropylmalate/(R)-2-methylmalate dehydratase large subunit: MmarC5_0436.
  2-Oxo-5-methylthiopentanoic acid <=> Homomethionine. 2-Oxo-5-methylthiopentanoic acid + L-Amino acid <=> Homomethionine + 2-Oxo acid (R08622, EC 2.6.1.-). Catalysed by branched-chain amino acid aminotransferase: MmarC5_1546.
  L-Homocysteine <=> L-Methionine. 5-Methyltetrahydropteroyltri-L-glutamate + L-Homocysteine <=> Tetrahydropteroyltri-L-glutamate + L-Methionine (R04405, EC 2.1.1.14). Catalysed by 5-methyltetrahydropteroyltriglutamate--homocysteine methyltransferase: MmarC5_1237.
  2-Phospho-D-glycerate <=> Phosphoenolpyruvate. 2-Phospho-D-glycerate <=> Phosphoenolpyruvate + H2O (R00658, EC 4.2.1.11). Catalysed by enolase 1/2/3: MmarC5_1242.
  2-Phospho-D-glycerate <=> 3-Phospho-D-glycerate (R01518, EC 5.4.2.12). Catalysed by 2,3-bisphosphoglycerate-independent phosphoglycerate mutase: MmarC5_0139, MmarC5_1008, MmarC5_1566.
  Ammonia <=> L-Glutamine. L-Glutamine + H2O <=> L-Glutamate + Ammonia (R00256, EC 3.5.1.2, 6.3.5.5). Catalysed by carbamoyl-phosphate synthase large subunit: MmarC5_0581; carbamoyl-phosphate synthase small subunit: MmarC5_1820; phosphoribosylformylglycinamidine synthase subunit PurQ / glutaminase: MmarC5_1497.
  ADP <=> ATP. ATP + NDP <=> ADP + Nucleoside triphosphate (R00331, EC 2.7.4.6). Catalysed by nucleoside-diphosphate kinase: MmarC5_1390.
  N-Acetyl-L-glutamate 5-semialdehyde <=> N-Acetyl-L-glutamate 5-phosphate. N-Acetyl-L-glutamate 5-semialdehyde + Orthophosphate + NADP+ <=> N-Acetyl-L-glutamate 5-phosphate + NADPH + H+ (R03443, EC 1.2.1.38). Catalysed by N-acetyl-gamma-glutamyl-phosphate reductase: MmarC5_1562.
  S-Adenosylmethioninamine + Putrescine <=> Spermidine. S-Adenosylmethioninamine + Putrescine <=> 5'-Methylthioadenosine + Spermidine (R01920, EC 2.5.1.16). Catalysed by spermidine synthase: MmarC5_1825.
  D-Ribulose 5-phosphate <=> D-Xylulose 5-phosphate (R01529, EC 5.1.3.1). Catalysed by ribulose-phosphate 3-epimerase: MmarC5_0470.
  D-Fructose 1,6-bisphosphate <=> Glycerone phosphate + D-Glyceraldehyde 3-phosphate (R01068, EC 4.1.2.13). Catalysed by fructose 1,6-bisphosphate aldolase/phosphatase: MmarC5_1357; fructose-bisphosphate aldolase / 6-deoxy-5-ketofructose 1-phosphate synthase: MmarC5_1380; fructose-bisphosphate aldolase / 2-amino-3,7-dideoxy-D-threo-hept-6-ulosonate synthase: MmarC5_0890.
  D-Glyceraldehyde 3-phosphate <=> Glycerone phosphate (R01015, EC 5.3.1.1). Catalysed by triosephosphate isomerase (TIM): MmarC5_0889.
  D-Glyceraldehyde 3-phosphate <=> 3-Phospho-D-glyceroyl phosphate. D-Glyceraldehyde 3-phosphate + Orthophosphate + NAD+ <=> 3-Phospho-D-glyceroyl phosphate + NADH + H+ (R01061, EC 1.2.1.59). Catalysed by glyceraldehyde-3-phosphate dehydrogenase (NAD(P)+) (phosphorylating): MmarC5_1348.
  D-Glyceraldehyde 3-phosphate <=> 3-Phospho-D-glyceroyl phosphate. D-Glyceraldehyde 3-phosphate + Orthophosphate + NADP+ <=> 3-Phospho-D-glyceroyl phosphate + NADPH + H+ (R01063, EC 1.2.1.59). Catalysed by glyceraldehyde-3-phosphate dehydrogenase (NAD(P)+) (phosphorylating): MmarC5_1348.
  D-Ribose 5-phosphate <=> 5-Phospho-alpha-D-ribose 1-diphosphate. ATP + D-Ribose 5-phosphate <=> AMP + 5-Phospho-alpha-D-ribose 1-diphosphate (R01049, EC 2.7.6.1). Catalysed by ribose-phosphate pyrophosphokinase: MmarC5_1228.
  D-Ribose 5-phosphate <=> D-Ribulose 5-phosphate (R01056, EC 5.3.1.6). Catalysed by ribose 5-phosphate isomerase A: MmarC5_0401.
  D-Glyceraldehyde 3-phosphate + Sedoheptulose 7-phosphate <=> D-Erythrose 4-phosphate + D-Fructose 6-phosphate. Sedoheptulose 7-phosphate + D-Glyceraldehyde 3-phosphate <=> D-Erythrose 4-phosphate + D-Fructose 6-phosphate (R08575, EC 2.2.1.2). Catalysed by transaldolase: MmarC5_0285.
  D-Fructose 6-phosphate <=> D-Fructose 1,6-bisphosphate. D-Fructose 1,6-bisphosphate + H2O <=> D-Fructose 6-phosphate + Orthophosphate (R00762, EC 3.1.3.11). Catalysed by fructose 1,6-bisphosphate aldolase/phosphatase: MmarC5_1357.
  D-Fructose 1,6-bisphosphate <=> 6-Deoxy-5-ketofructose 1-phosphate. Methylglyoxal + D-Fructose 1,6-bisphosphate <=> D-Glyceraldehyde 3-phosphate + 6-Deoxy-5-ketofructose 1-phosphate (R10049, EC 2.2.1.11). Catalysed by fructose-bisphosphate aldolase / 6-deoxy-5-ketofructose 1-phosphate synthase: MmarC5_1380.
  L-Aspartate 4-semialdehyde + 6-Deoxy-5-ketofructose 1-phosphate <=> 2-Amino-3,7-dideoxy-D-threo-hept-6-ulosonic acid. L-Aspartate 4-semialdehyde + 6-Deoxy-5-ketofructose 1-phosphate <=> 2-Amino-3,7-dideoxy-D-threo-hept-6-ulosonic acid + Hydroxypyruvaldehyde phosphate (R08568, EC 2.2.1.10). Catalysed by fructose-bisphosphate aldolase / 2-amino-3,7-dideoxy-D-threo-hept-6-ulosonate synthase: MmarC5_0890.
  2-Amino-3,7-dideoxy-D-threo-hept-6-ulosonic acid <=> 3-Dehydroquinate. 2-Amino-3,7-dideoxy-D-threo-hept-6-ulosonic acid + H2O + NAD+ <=> 3-Dehydroquinate + Ammonia + NADH + H+ (R08569, EC 1.4.1.24). Catalysed by 3-dehydroquinate synthase II: MmarC5_1678.
  D-Fructose 6-phosphate <=> D-Fructose 1,6-bisphosphate. ADP + D-Fructose 6-phosphate <=> AMP + D-Fructose 1,6-bisphosphate (R05805, EC 2.7.1.146). Catalysed by ADP-dependent phosphofructokinase/glucokinase: MmarC5_0297.
  L-2-Aminoadipate <=> 2-Oxoadipate. L-2-Aminoadipate + 2-Oxoglutarate <=> 2-Oxoadipate + L-Glutamate (R01939, EC 2.6.1.39). Catalysed by 2-aminoadipate transaminase: MmarC5_1580.
  2-Oxoadipate <=> Glutaryl-CoA. 2-Oxoadipate + CoA + NAD+ <=> Glutaryl-CoA + CO2 + NADH + H+ (R01933, EC 1.2.1.-). Catalysed by dihydrolipoyl dehydrogenase: MmarC5_0261.
  Sirohydrochlorin <=> Nickel-sirohydrochlorin. Sirohydrochlorin + Nickel(2+) <=> Nickel-sirohydrochlorin + 2 H+ (R11626, EC 4.99.1.11). Catalysed by sirohydrochlorin cobalto/nickelchelatase: MmarC5_1511.
  Nickel-sirohydrochlorin a,c-diamide <=> 15,17(3)-Seco-F430-17(3)-acid. ATP + Nickel-sirohydrochlorin a,c-diamide + 3 Reduced acceptor + H2O <=> ADP + Orthophosphate + 15,17(3)-Seco-F430-17(3)-acid + 3 Acceptor (R11628, EC 6.3.3.7). Catalysed by Ni-sirohydrochlorin a,c-diamide reductive cyclase subunit CfbD: MmarC5_1209.
  15,17(3)-Seco-F430-17(3)-acid <=> Coenzyme F430. 15,17(3)-Seco-F430-17(3)-acid + ATP <=> Coenzyme F430 + ADP + Orthophosphate (R11629, EC 6.4.1.9). Catalysed by coenzyme F430 synthetase: MmarC5_1502.
  Indole <=> L-Tryptophan. L-Serine + Indole <=> L-Tryptophan + H2O (R00674, EC 4.2.1.20). Catalysed by tryptophan synthase alpha chain: MmarC5_0592; tryptophan synthase beta chain: MmarC5_0591.
  S-Adenosyl-L-methionine <=> S-Adenosylmethioninamine. S-Adenosyl-L-methionine + H+ <=> S-Adenosylmethioninamine + CO2 (R00178, EC 4.1.1.50). Catalysed by S-adenosylmethionine decarboxylase: MmarC5_1826.
  L-Arginine <=> Agmatine. L-Arginine <=> Agmatine + CO2 (R00566, EC 4.1.1.19). Catalysed by arginine decarboxylase: MmarC5_1827.
  Agmatine <=> Putrescine. Agmatine + H2O <=> Putrescine + Urea (R01157, EC 3.5.3.11). Catalysed by agmatinase: MmarC5_1824.
  Prephenate <=> 3-(4-Hydroxyphenyl)pyruvate. Prephenate + NAD+ <=> 3-(4-Hydroxyphenyl)pyruvate + CO2 + NADH + H+ (R01728, EC 1.3.1.12). Catalysed by prephenate dehydrogenase: MmarC5_0061.
  (S)-Malate <=> Fumarate. (S)-Malate <=> Fumarate + H2O (R01082, EC 4.2.1.2). Catalysed by fumarate hydratase subunit alpha: MmarC5_1548; fumarate hydratase subunit beta: MmarC5_0028.
  alpha-D-Glucose 6-phosphate <=> beta-D-Glucose 6-phosphate (R02739, EC 5.3.1.9). Catalysed by glucose-6-phosphate isomerase: MmarC5_0298.
  alpha-D-Glucose 6-phosphate <=> beta-D-Fructose 6-phosphate (R02740, EC 5.3.1.9). Catalysed by glucose-6-phosphate isomerase: MmarC5_0298.
  alpha-D-Glucose 6-phosphate <=> D-Fructose 6-phosphate (R13199, EC 5.3.1.9). Catalysed by glucose-6-phosphate isomerase: MmarC5_0298.
  D-Glucose 6-phosphate <=> D-Fructose 6-phosphate (R00771, EC 5.3.1.9). Catalysed by glucose-6-phosphate isomerase: MmarC5_0298.
  Starch <=> D-Glucose 1-phosphate. Starch + Orthophosphate <=> Amylose + D-Glucose 1-phosphate (R02111, EC 2.4.1.1). Catalysed by glycogen phosphorylase: MmarC5_0370.
  Starch <=> Maltose + Dextrin. Starch <=> Dextrin + Maltose (R02112, EC 3.2.1.1). Catalysed by alpha-amylase: MmarC5_0302.
  Maltodextrin <=> Maltose. Maltodextrin + H2O <=> Maltose (R11262, EC 3.2.1.1). Catalysed by alpha-amylase: MmarC5_0302.
  Succinate <=> Succinyl-CoA. ATP + Succinate + CoA <=> ADP + Orthophosphate + Succinyl-CoA (R00405, EC 6.2.1.5). Catalysed by succinyl-CoA synthetase alpha subunit: MmarC5_0780; succinyl-CoA synthetase beta subunit: MmarC5_0479.
  Succinate <=> Fumarate. Fumarate + Coenzyme M + Coenzyme B <=> Succinate + Coenzyme M 7-mercaptoheptanoylthreonine-phosphate heterodisulfide (R10660, EC 1.3.4.1). Catalysed by fumarate reductase (CoM/CoB) subunit A: MmarC5_0315; fumarate reductase (CoM/CoB) subunit B: MmarC5_0522.
  AMP <=> ADP. ATP + AMP <=> 2 ADP (R00127, EC 2.7.4.3). Catalysed by adenylate kinase: MmarC5_0562; adenylate kinase: MmarC5_0041.
  IMP <=> 1-(5'-Phosphoribosyl)-5-formamido-4-imidazolecarboxamide. IMP + H2O <=> 1-(5'-Phosphoribosyl)-5-formamido-4-imidazolecarboxamide (R01127, EC 3.5.4.10). Catalysed by IMP cyclohydrolase: MmarC5_0283.
  IMP <=> Xanthosine 5'-phosphate. IMP + NAD+ + H2O <=> Xanthosine 5'-phosphate + NADH + H+ (R01130, EC 1.1.1.205). Catalysed by IMP dehydrogenase: MmarC5_1545.
  Xanthosine 5'-phosphate <=> Xanthosine. Xanthosine 5'-phosphate + H2O <=> Xanthosine + Orthophosphate (R02719, EC 3.1.3.5). Catalysed by 5'/3'-nucleotidase: MmarC5_0542.
  L-Asparagine <=> L-Aspartate. ATP + L-Aspartate + L-Glutamine + H2O <=> AMP + Diphosphate + L-Asparagine + L-Glutamate (R00578, EC 6.3.5.4). Catalysed by asparagine synthase (glutamine-hydrolysing): MmarC5_0497, MmarC5_0725.
  5-Phosphoribosylamine <=> 5-Phospho-alpha-D-ribose 1-diphosphate. 5-Phosphoribosylamine + Diphosphate + L-Glutamate <=> L-Glutamine + 5-Phospho-alpha-D-ribose 1-diphosphate + H2O (R01072, EC 2.4.2.14). Catalysed by amidophosphoribosyltransferase: MmarC5_0439.
  L-Leucine <=> 4-Methyl-2-oxopentanoate. L-Leucine + 2-Oxoglutarate <=> 4-Methyl-2-oxopentanoate + L-Glutamate (R01090, EC 2.6.1.42). Catalysed by branched-chain amino acid aminotransferase: MmarC5_1546.
  beta-D-Glucose <=> beta-D-Glucose 6-phosphate. beta-D-Glucose + ADP <=> beta-D-Glucose 6-phosphate + AMP (R09086, EC 2.7.1.147). Catalysed by ADP-dependent phosphofructokinase/glucokinase: MmarC5_0297.
  Homoisocitrate <=> 2-Oxoadipate. Homoisocitrate + NAD+ <=> 2-Oxoadipate + CO2 + NADH + H+ (R01934, EC 1.1.1.87). Catalysed by methanogen homoisocitrate dehydrogenase: MmarC5_0688.
  N-Acetylornithine <=> N-Acetyl-L-glutamate 5-semialdehyde. N-Acetylornithine + 2-Oxoglutarate <=> N-Acetyl-L-glutamate 5-semialdehyde + L-Glutamate (R02283, EC 2.6.1.11). Catalysed by acetylornithine/N-succinyldiaminopimelate aminotransferase: MmarC5_0483.
  5-Phosphoribosylamine <=> 5'-Phosphoribosylglycinamide. ATP + 5-Phosphoribosylamine + Glycine <=> ADP + Orthophosphate + 5'-Phosphoribosylglycinamide (R04144, EC 6.3.4.13). Catalysed by phosphoribosylamine---glycine ligase: MmarC5_1246.
  5'-Phosphoribosyl-N-formylglycinamide <=> 2-(Formamido)-N1-(5'-phosphoribosyl)acetamidine. ATP + 5'-Phosphoribosyl-N-formylglycinamide + L-Glutamine + H2O <=> ADP + Orthophosphate + 2-(Formamido)-N1-(5'-phosphoribosyl)acetamidine + L-Glutamate (R04463, EC 6.3.5.3). Catalysed by phosphoribosylformylglycinamidine synthase subunit PurQ / glutaminase: MmarC5_1497; phosphoribosylformylglycinamidine synthase subunit PurSL: MmarC5_1496.
  2-(Formamido)-N1-(5'-phosphoribosyl)acetamidine <=> Aminoimidazole ribotide. ATP + 2-(Formamido)-N1-(5'-phosphoribosyl)acetamidine <=> ADP + Orthophosphate + Aminoimidazole ribotide (R04208, EC 6.3.3.1). Catalysed by phosphoribosylformylglycinamidine cyclo-ligase: MmarC5_0337.
  5-Carboxyamino-1-(5-phospho-D-ribosyl)imidazole <=> 1-(5-Phospho-D-ribosyl)-5-amino-4-imidazolecarboxylate (R07405, EC 5.4.99.18). Catalysed by 5-(carboxyamino)imidazole ribonucleotide mutase: MmarC5_1391.
  1-(5-Phospho-D-ribosyl)-5-amino-4-imidazolecarboxylate <=> 1-(5'-Phosphoribosyl)-5-amino-4-(N-succinocarboxamide)-imidazole. ATP + 1-(5-Phospho-D-ribosyl)-5-amino-4-imidazolecarboxylate + L-Aspartate <=> ADP + Orthophosphate + 1-(5'-Phosphoribosyl)-5-amino-4-(N-succinocarboxamide)-imidazole (R04591, EC 6.3.2.6). Catalysed by phosphoribosylaminoimidazole-succinocarboxamide synthase: MmarC5_1067.
  1-(5'-Phosphoribosyl)-5-amino-4-(N-succinocarboxamide)-imidazole <=> 1-(5'-Phosphoribosyl)-5-amino-4-imidazolecarboxamide. 1-(5'-Phosphoribosyl)-5-amino-4-(N-succinocarboxamide)-imidazole <=> Fumarate + 1-(5'-Phosphoribosyl)-5-amino-4-imidazolecarboxamide (R04559, EC 4.3.2.2). Catalysed by adenylosuccinate lyase: MmarC5_0794.
  1-(5'-Phosphoribosyl)-5-amino-4-imidazolecarboxamide <=> 1-(5'-Phosphoribosyl)-5-formamido-4-imidazolecarboxamide. Formate + ATP + 1-(5'-Phosphoribosyl)-5-amino-4-imidazolecarboxamide <=> ADP + Orthophosphate + 1-(5'-Phosphoribosyl)-5-formamido-4-imidazolecarboxamide (R06975, EC 6.3.4.23). Catalysed by 5-formaminoimidazole-4-carboxamide-1-(beta)-D-ribofuranosyl 5'-monophosphate synthetase: MmarC5_0205.
  5'-Phosphoribosylglycinamide <=> 5'-Phosphoribosyl-N-formylglycinamide. Formate + ATP + 5'-Phosphoribosylglycinamide <=> ADP + Orthophosphate + 5'-Phosphoribosyl-N-formylglycinamide (R06974, EC 6.3.1.21). Catalysed by phosphoribosylglycinamide formyltransferase 2: MmarC5_1555.
  Homoisocitrate <=> (Z)-But-1-ene-1,2,4-tricarboxylate. Homoisocitrate <=> (Z)-But-1-ene-1,2,4-tricarboxylate + H2O (R04371, EC 4.2.1.114). Catalysed by methanogen homoaconitase large subunit: MmarC5_0098; methanogen homoaconitase small subunit: MmarC5_1257.
  alpha-D-Glucose <=> alpha-D-Glucose 6-phosphate. alpha-D-Glucose + ADP <=> alpha-D-Glucose 6-phosphate + AMP (R09085, EC 2.7.1.147). Catalysed by ADP-dependent phosphofructokinase/glucokinase: MmarC5_0297.
  UDP-glucose <=> D-Glucose 1-phosphate. UTP + D-Glucose 1-phosphate <=> Diphosphate + UDP-glucose (R00289, EC 2.7.7.9). Catalysed by UTP--glucose-1-phosphate uridylyltransferase: MmarC5_0493.
  Enzyme N6-(dihydrolipoyl)lysine + NAD+ <=> Enzyme N6-(lipoyl)lysine + NADH + H+ (R07618, EC 1.8.1.4). Catalysed by dihydrolipoyl dehydrogenase: MmarC5_0261.

[Other genes on the map]
  MmarC5_0372: LOR/SDH bifunctional enzyme conserved domain protein [K28013; EC 4.3.1.12]

The pathway described above: Biosynthesis of secondary metabolites - Methanococcus maripaludis C5
KEGG pathway mmq01110

[Modules complete in this genome]
  Lysine biosynthesis, DAP aminotransferase pathway, aspartate => lysine (M00527)
  Valine/isoleucine biosynthesis, pyruvate => valine / 2-oxobutanoate => isoleucine (M00019)
  Tryptophan biosynthesis, chorismate => tryptophan (M00023)
  C10-C20 isoprenoid biosynthesis, bacteria (M00364)
  C10-C20 isoprenoid biosynthesis, archaea (M00365)
  Threonine biosynthesis, aspartate => homoserine => threonine (M00018)
  Leucine biosynthesis, 2-oxoisovalerate => 2-oxoisocaproate (M00432)
  C5 isoprenoid biosynthesis, mevalonate pathway, archaea (M00849)
  dTDP-L-Rha biosynthesis, Glc-1P => dTDP-L-Rha (M00793)

[Related pathways]
  Glycolysis / Gluconeogenesis; Citrate cycle (TCA cycle); Pentose phosphate pathway; Arginine biosynthesis; Purine metabolism; Alanine, aspartate and glutamate metabolism; Glycine, serine and threonine metabolism; Monobactam biosynthesis; Cysteine and methionine metabolism; Valine, leucine and isoleucine degradation; Valine, leucine and isoleucine biosynthesis; Lysine biosynthesis; Histidine metabolism; Tryptophan metabolism; Phenylalanine, tyrosine and tryptophan biosynthesis; Novobiocin biosynthesis; Starch and sucrose metabolism; Streptomycin biosynthesis; Polyketide sugar unit biosynthesis; Acarbose and validamycin biosynthesis; Glycerophospholipid metabolism; Glyoxylate and dicarboxylate metabolism; Butanoate metabolism; Riboflavin metabolism; Pantothenate and CoA biosynthesis; Porphyrin metabolism; Terpenoid backbone biosynthesis; Biosynthesis of various plant secondary metabolites
